KBase model GCF_000008765.1: One carbon pool by folate
Organism: Clostridium acetobutylicum ATCC 824
9 reactions and 6 genes.
The model file names no subsystems; reactions are grouped by the subsystem or pathway that their identifiers have in BiGG, VMH, KEGG or MetaCyc, so a group may be only a fragment of its pathway.

reaction | equation | compartment | EC | gene rule | PMID
5-methyltetrahydrofolate:NADP+ oxidoreductase | NADP + 5-Methyltetrahydrofolate <=> NADPH + H+ + 5-10-Methylenetetrahydrofolate | cytosol | 1.5.1.20 | CA_C0291 | -
5,10-methylenetetrahydrofolate:NADP+ oxidoreductase | NADP + 5-10-Methylenetetrahydrofolate <=> NADPH + 5-10-Methenyltetrahydrofolate | cytosol | 1.5.1.5 | CA_C2083 | -
5,10-Methenyltetrahydrofolate 5-hydrolase(decyclizing) | H2O + 5-10-Methenyltetrahydrofolate <=> H+ + 10-Formyltetrahydrofolate | cytosol | 3.5.4.9 | CA_C3201 or CA_C2083 | -
Formate:tetrahydrofolate ligase (ADP-forming) | ATP + Formate + Tetrahydrofolate <=> ADP + Phosphate + 10-Formyltetrahydrofolate | cytosol | 6.3.4.3 | CA_C3201 | -
5-Formiminotetrahydrofolate ammonia-lyase (cyclizing) | NH3 + 5-10-Methenyltetrahydrofolate => 2 H+ + 5-Formiminotetrahydrofolate | cytosol | 4.3.1.4 | CA_C2310 | -
5-methyltetrahydrofolate:NAD+ oxidoreductase | NAD + 5-Methyltetrahydrofolate <=> NADH + H+ + 5-10-Methylenetetrahydrofolate | cytosol | 1.5.1.20 | CA_C0291 | -
5-Formyltetrahydrofolate cyclo-ligase (ADP-forming) | ATP + 5-Formyltetrahydrofolate => ADP + Phosphate + 5-10-Methenyltetrahydrofolate | cytosol | 6.3.3.2 | CA_C1090 | -
5,6,7,8-Tetrahydrofolate:NADP+ oxidoreductase | NADP + Tetrahydrofolate <=> NADPH + H+ + Dihydrofolate | cytosol | 1.5.1.3 | CA_C3004 | -
Dihydrofolate:NADP+ oxidoreductase | NADP + Dihydrofolate <=> NADPH + H+ + Folate | cytosol | 1.5.1.3 | CA_C3004 | -

Genes: CA_C0291, CA_C2083, CA_C3201, CA_C2310, CA_C1090, CA_C3004